Path2Models BMID000000142759: Streptomycin biosynthesis
Organism: Sarcophilus harrisii
4 reactions and 10 genes.
The model assigns no subsystems; reactions are grouped by the KEGG pathway of their KEGG reaction, so a group may be only a fragment of its pathway. Arrows are two-way because the pipeline did not curate directions.

1. ATP:D-glucose 6-phosphotransferase (MNXR2720_i), EC 2.7.1.1, 2.7.1.2
   H(+) + beta-D-glucose 6-phosphate(2-) + ADP <=> ATP + D-glucopyranose  (intracellular)
   Genes: HK3 or HK1 or LOC100930478 or GCK

2. 1D-myo-inositol-3-phosphate lyase (isomerizing) (MNXR60386_i), EC 5.5.1.4
   beta-D-glucose 6-phosphate(2-) <=> 1D-myo-inositol 3-phosphate(2-)  (intracellular)
   Genes: ISYNA1

3. 1D-myo-Inositol 3-phosphate phosphohydrolase (MNXR3546_i), EC 3.1.3.25
   H2O + 1D-myo-inositol 3-phosphate(2-) <=> myo-inositol + phosphate  (intracellular)
   Genes: LOC100915643 or IMPA1 or BPNT2 or IMPA2

4. dTDPglucose 4,6-hydro-lyase (MNXR5009_i), EC 4.2.1.46
   H2O + dTDP-4-dehydro-6-deoxy-alpha-D-glucose <=> dTDP-alpha-D-glucose  (intracellular)
   Genes: TGDS